AGORA 1.03 Rhodococcus erythropolis PR4: Unassigned
Organism: Rhodococcus erythropolis PR4
6 reactions and 22 genes.

1. Propanoate:CoA ligase (AMP-forming) irreversible
   ATP + H+ + propionate => Propinol adenylate + Diphosphate  (cytosol)
   Genes: g.461.peg.4046 or g.461.peg.5018 or g.461.peg.6196

2. Propinol Adenylate:Coa Ligase (AMP-Forming) Ec:6.2.1.17 Ec:6.2.1.1
   Propinol adenylate + CoA <=> AMP + H+ + Propanoyl-CoA  (cytosol)
   Genes: g.461.peg.4046 or g.461.peg.6196 or g.461.peg.5018

3. D-Glyceraldehyde:NAD+ Oxidoreductase Ec:1.2.1.3
   D-Glyceraldehyde + H2O + NAD+ <=> D-glycerate + 2 H+ + NADH  (cytosol)
   Genes: g.461.peg.6616 or g.461.peg.555 or g.461.peg.3280 or g.461.peg.4331 or g.461.peg.867 or g.461.peg.18 or g.461.peg.1618 or g.461.peg.4823 or g.461.peg.5251 or g.461.peg.3215 or g.461.peg.359 or g.461.peg.5020 or g.461.peg.5210 or g.461.peg.4269 or g.461.peg.75 or g.461.peg.365 or g.461.peg.1254

4. ATP:(R)-Glycerate 3-Phosphotransferase Ec:2.7.1.31
   ATP + D-glycerate => 3-Phospho-D-glycerate + ADP + H+  (cytosol)
   Genes: g.461.peg.3898

5. Isocitrate:NADP+ Oxidoreductase (Decarboxylating) Ec:1.1.1.42
   Isocitrate + NADP+ <=> oxalatosuccinate(3-) + H+ + NADPH  (cytosol)
   Genes: g.461.peg.1233

6. Oxalosuccinate:NADP+ Oxidoreductase (Decarboxylating) Ec:1.1.1.42
   oxalatosuccinate(3-) + H+ => 2-Oxoglutarate + CO2  (cytosol)
   Genes: g.461.peg.1233

Genes: g.461.peg.1233, g.461.peg.4046, g.461.peg.6196, g.461.peg.5018, g.461.peg.3898, g.461.peg.6616, g.461.peg.555, g.461.peg.3280, g.461.peg.4331, g.461.peg.867, g.461.peg.18, g.461.peg.1618, g.461.peg.4823, g.461.peg.5251, g.461.peg.3215, g.461.peg.359, g.461.peg.5020, g.461.peg.5210, g.461.peg.4269, g.461.peg.75, g.461.peg.365, g.461.peg.1254